Transport, Inner Membrane in an organism or community that the file does not name (part 2 of 2)
Subsystem of iAF1260_fromGAMS (auz107/DS_Lab), a genome-scale metabolic model of an organism or community that the file does not name. It holds 299 reactions.
The model file names no subsystems; reactions are grouped by the subsystem or pathway that their identifiers have in BiGG, VMH, KEGG or MetaCyc, so a group may be only a fragment of its pathway.

156. sn-glycerol-3-phosphoserine transport via ABC system (periplasm) (G3PSabcpp)
   H2O [periplasm] + Glycerophosphoserine [periplasm] + ATP [cytosol] -> ADP [cytosol] + H+ [periplasm] + Glycerophosphoserine [periplasm] + Phosphate [periplasm]

157. Glucose-6-phosphate transport via phosphate antiport (periplasm) (G6Pt6_2pp)
   2 Phosphate + D-Glucose 6-phosphate -> D-Glucose 6-phosphate + 2 Phosphate  (periplasm)

158. L-galactonate transport via proton symport (periplasm) (GALCTNLt2pp)
   H+ + galctn-L -> H+ + galctn-L  (periplasm)

159. D-galactonate transport via proton symport (periplasm) (GALCTNt2pp)
   H+ + galctn-D -> H+ + galctn-D  (periplasm)

160. D-galactarte transport via proton symport, reversible (periplasm) (GALCTt2rpp)
   galct-D + H+ <-> galct-D + H+  (periplasm)

161. D-galacturonate transport via proton symport, reversible (periplasm) (GALURt2rpp)
   D-Galacturonate + H+ <-> D-Galacturonate + H+  (periplasm)

162. D-galactose transport via ABC system (periplasm) (GALabcpp), EC 3.6.3.17
   D-Galactose [periplasm] + H2O [periplasm] + ATP [cytosol] -> H+ [periplasm] + Phosphate [periplasm] + ADP [cytosol] + D-Galactose [periplasm]

163. D-galactose transport in via proton symport (periplasm) (GALt2pp)
   D-Galactose + H+ -> H+ + D-Galactose  (periplasm)

164. D-gluconate transport via proton symport, reversible (periplasm) (GLCNt2rpp)
   D-Gluconate + H+ <-> D-Gluconate + H+  (periplasm)

165. D-glucarate transport via proton symport, reversible (periplasm) (GLCRt2rpp)
   H+ + D-Glucarate <-> H+ + D-Glucarate  (periplasm)

166. D-glucuronate transport via proton symport, reversible (periplasm) (GLCURt2rpp)
   D-Glucuronate + H+ <-> H+ + D-Glucuronate  (periplasm)

167. D-glucose transport via ABC system (periplasm) (GLCabcpp), EC 3.6.3.17
   H2O [periplasm] + ATP [cytosol] + glc-D [periplasm] -> H+ [periplasm] + ADP [cytosol] + Phosphate [periplasm] + glc-D [periplasm]

168. D-glucose transport via PEP:Pyr PTS (periplasm) (GLCptspp)
   Phosphoenolpyruvate [cytosol] + glc-D [periplasm] -> D-Glucose 6-phosphate [periplasm] + Pyruvate [periplasm]

169. D-glucose transport in via proton symport (periplasm) (GLCt2pp)
   H+ + glc-D -> glc-D + H+  (periplasm)

170. L-glutamine transport via ABC system (periplasm) (GLNabcpp), EC 3.6.3.21
   H2O [periplasm] + gln-L [periplasm] + ATP [cytosol] <-> H+ [periplasm] + Phosphate [periplasm] + gln-L [periplasm] + ADP [cytosol]

171. Glyceraldehyde facilitated diffusion (periplasm) (GLYALDtpp)
   D-Glyceraldehyde <-> D-Glyceraldehyde  (periplasm)

172. Glycine betaine transport via ABC system (periplasm) (GLYBabcpp)
   Glycine betaine [periplasm] + H2O [periplasm] + ATP [cytosol] -> ADP [cytosol] + Phosphate [periplasm] + H+ [periplasm] + Glycine betaine [periplasm]

173. Glycine betaine transport via proton symport (periplasm) (GLYBt2pp)
   H+ + Glycine betaine -> H+ + Glycine betaine  (periplasm)

174. sn-Glycerol 3-phosphate transport via ABC system (periplasm) (GLYC3Pabcpp), EC 3.6.3.20
   Glycerol 3-phosphate [periplasm] + H2O [periplasm] + ATP [cytosol] -> Glycerol 3-phosphate [periplasm] + Phosphate [periplasm] + ADP [cytosol] + H+ [periplasm]

175. Glycerol-3-phosphate : phosphate antiporter (periplasm) (GLYC3Pt6pp)
   Phosphate + Glycerol 3-phosphate -> Glycerol 3-phosphate + Phosphate  (periplasm)

176. D-glycerate transport via proton symport, reversible (periplasm) (GLYCAt2rpp)
   H+ + glyc-R <-> H+ + glyc-R  (periplasm)

177. glycolate transport via proton symport, reversible (periplasm) (GLYCLTt2rpp)
   Glycolate + H+ <-> Glycolate + H+  (periplasm)

178. glycolate transport via sodium symport (periplasm) (GLYCLTt4pp)
   Sodium + Glycolate -> Glycolate + Sodium  (periplasm)

179. glycerol transport via channel (periplasm) (GLYCtpp)
   Glycerol <-> Glycerol  (periplasm)

180. glycine transport in via proton symport (periplasm) (GLYt2pp)
   H+ + Glycine <-> H+ + Glycine  (periplasm)

181. glycine transport in via sodium symport (periplasm) (GLYt4pp)
   Glycine + Sodium <-> Sodium + Glycine  (periplasm)

182. guanosine transport in via proton symport (periplasm) (GSNt2pp)
   Guanosine + H+ -> H+ + Guanosine  (periplasm)

183. glutathione export via ABC system (cytoplasm to periplasm) (GTHRDabc2pp)
   Reduced glutathione [periplasm] + H2O [periplasm] + ATP [cytosol] -> ADP [cytosol] + H+ [periplasm] + Phosphate [periplasm] + Reduced glutathione [periplasm]

184. Reduced glutathione via ABC system (periplasm) (GTHRDabcpp)
   H2O [periplasm] + Reduced glutathione [periplasm] + ATP [cytosol] -> H+ [periplasm] + Phosphate [periplasm] + ADP [cytosol] + Reduced glutathione [periplasm]

185. guanine transport in via proton symport (periplasm) (GUAt2pp)
   Guanine + H+ -> H+ + Guanine  (periplasm)

186. Guanine transport via diffusion (periplasm) (GUAtpp)
   Guanine <-> Guanine  (periplasm)

187. h2s transport (periplasm) (H2St1pp)
   Hydrogen sulfide -> Hydrogen sulfide  (periplasm)

188. hydrogen transport diffusion (periplasm) (H2tpp)
   H2 <-> H2  (periplasm)

189. _3-hydroxycinnamic acid transport via proton symport, reversible (periplasm) (HCINNMt2rpp)
   3-hydroxycinnamic acid + H+ <-> 3-hydroxycinnamic acid + H+  (periplasm)

190. hexanoate transport via proton symport, reversible (periplasm) (HEXt2rpp)
   Hexanoate (n-C6:0) + H+ <-> Hexanoate (n-C6:0) + H+  (periplasm)

191. L-histidine transport via ABC system (periplasm) (HISabcpp), EC 3.6.3.21
   his-L [periplasm] + H2O [periplasm] + ATP [cytosol] -> his-L [periplasm] + H+ [periplasm] + Phosphate [periplasm] + ADP [cytosol]

192. L-histidine reversible transport via proton symport (periplasm) (HISt2rpp)
   H+ + his-L <-> H+ + his-L  (periplasm)

193. L-homoserineserine efflux via proton symport (HOMt2pp)
   H+ + hom-L -> hom-L + H+  (periplasm)

194. _3-(3-hydroxyphenyl)propionate transport via proton symport, reversible (periplasm) (HPPPNt2rpp)
   H+ + 3-(3-hydroxy-phenyl)propionate <-> 3-(3-hydroxy-phenyl)propionate + H+  (periplasm)

195. Hypoxanthine transport (periplasm) (HYXNtpp)
   Hypoxanthine <-> Hypoxanthine  (periplasm)

196. L-idonate transport via proton symport, reversible (periplasm) (IDONt2rpp), EC 3.6.3
   idon-L + H+ <-> H+ + idon-L  (periplasm)

197. L-isoleucine transport via ABC system (periplasm) (ILEabcpp)
   H2O [periplasm] + ile-L [periplasm] + ATP [cytosol] -> H+ [periplasm] + Phosphate [periplasm] + ADP [cytosol] + ile-L [periplasm]

198. L-isoleucine reversible transport via proton symport (periplasm) (ILEt2rpp)
   H+ + ile-L <-> H+ + ile-L  (periplasm)

199. Indole transport via proton symport, irreversible (periplasm) (INDOLEt2pp)
   H+ + Indole -> H+ + Indole  (periplasm)

200. Indole transport via proton symport, reversible (periplasm) (INDOLEt2rpp)
   Indole + H+ <-> H+ + Indole  (periplasm)

201. Na+/myo-inositol symporter (periplasm) (INOSTt4pp)
   Sodium + myo-Inositol -> Sodium + myo-Inositol  (periplasm)

202. inosine transport in via proton symport (periplasm) (INSt2pp)
   Inosine + H+ -> Inosine + H+  (periplasm)

203. isethionate transport via ABC system (periplasm) (ISETACabcpp)
   Isethionic acid [periplasm] + H2O [periplasm] + ATP [cytosol] -> H+ [periplasm] + ADP [cytosol] + Phosphate [periplasm] + Isethionic acid [periplasm]

204. KDO(2)-lipid IV A transport via ABC system (periplasm) (K2L4Aabcpp)
   H2O [periplasm] + ATP [cytosol] + KDO(2)-lipid IV(A) [periplasm] -> KDO(2)-lipid IV(A) [periplasm] + H+ [periplasm] + ADP [cytosol] + Phosphate [periplasm]

205. Lactose transport via proton aniport (periplasm) (LCTSt3ipp)
   Lactose + H+ -> Lactose + H+  (periplasm)

206. Lactose transport via proton symport (periplasm) (LCTStpp)
   Lactose + H+ <-> Lactose + H+  (periplasm)

207. L-leucine transport via ABC system (periplasm) (LEUabcpp)
   leu-L [periplasm] + H2O [periplasm] + ATP [cytosol] -> ADP [cytosol] + leu-L [periplasm] + H+ [periplasm] + Phosphate [periplasm]

208. L-leucine reversible transport via proton symport (periplasm) (LEUt2rpp)
   leu-L + H+ <-> leu-L + H+  (periplasm)

209. L-Lyxose transport via proton symport (periplasm) (LYXt2pp)
   lyx-L + H+ -> H+ + lyx-L  (periplasm)

210. D-Malate transport via proton symport (2 H) (periplasm) (MALDt2_2pp)
   2 H+ + mal-D -> mal-D + 2 H+  (periplasm)

211. maltohexaose transport via ABC system (periplasm) (MALTHXabcpp)
   H2O [periplasm] + ATP [cytosol] + Maltohexaose [periplasm] -> H+ [periplasm] + ADP [cytosol] + Phosphate [periplasm] + Maltohexaose [periplasm]

212. maltopentaose transport via ABC system (periplasm) (MALTPTabcpp)
   Maltopentaose [periplasm] + H2O [periplasm] + ATP [cytosol] -> Maltopentaose [periplasm] + Phosphate [periplasm] + ADP [cytosol] + H+ [periplasm]

213. Maltotriose transport via ABC system (periplasm) (MALTTRabcpp), EC 3.6.3
   H2O [periplasm] + Maltotriose [periplasm] + ATP [cytosol] -> ADP [cytosol] + H+ [periplasm] + Maltotriose [periplasm] + Phosphate [periplasm]

214. maltotetraose transport via ABC system (periplasm) (MALTTTRabcpp), EC 3.6.3
   Maltotetraose [periplasm] + H2O [periplasm] + ATP [cytosol] -> H+ [periplasm] + ADP [cytosol] + Phosphate [periplasm] + Maltotetraose [periplasm]

215. maltose transport via ABC system (periplasm) (MALTabcpp), EC 3.6.3.19
   Maltose [periplasm] + H2O [periplasm] + ATP [cytosol] -> ADP [cytosol] + Maltose [periplasm] + H+ [periplasm] + Phosphate [periplasm]

216. maltose transport via PEP:Pyr PTS (periplasm) (MALTptspp)
   Maltose [periplasm] + Phosphoenolpyruvate [cytosol] -> Maltose 6'-phosphate [cytosol] + Pyruvate [periplasm]

217. Malate transport via proton symport (2 H) (periplasm) (MALt2_2pp)
   2 H+ + mal-L -> 2 H+ + mal-L  (periplasm)

218. Malate transport via proton symport (3 H) (periplasm) (MALt2_3pp)
   3 H+ + mal-L -> mal-L + 3 H+  (periplasm)

219. melibiose transport in via symport (periplasm) (MELIBt2pp)
   H+ + Melibiose -> Melibiose + H+  (periplasm)

220. melibiose transport in via antiport (periplasm) (MELIBt3ipp)
   Melibiose + H+ -> Melibiose + H+  (periplasm)

221. D-methionine transport via ABC system (periplasm) (METDabcpp)
   met-D [periplasm] + H2O [periplasm] + ATP [cytosol] -> met-D [periplasm] + Phosphate [periplasm] + ADP [cytosol] + H+ [periplasm]

222. L-methionine S-oxide transport via ABC system (periplasm) (METSOX1abcpp)
   metsox-S-L [periplasm] + H2O [periplasm] + ATP [cytosol] -> metsox-S-L [periplasm] + ADP [cytosol] + Phosphate [periplasm] + H+ [periplasm]

223. L-methionine R-oxide transport via ABC system (periplasm) (METSOX2abcpp)
   metsox-R-L [periplasm] + H2O [periplasm] + ATP [cytosol] -> H+ [periplasm] + ADP [cytosol] + Phosphate [periplasm] + metsox-R-L [periplasm]

224. L-methionine transport via ABC system (periplasm) (METabcpp)
   H2O [periplasm] + met-L [periplasm] + ATP [cytosol] <-> ADP [cytosol] + H+ [periplasm] + met-L [periplasm] + Phosphate [periplasm]

225. S-methylmethionine permease (periplasm) (MMETt2pp)
   H+ + S-Methyl-L-methionine -> H+ + S-Methyl-L-methionine  (periplasm)

226. manganese (Mn+2) transport in via proton symport (periplasm) (MNt2pp)
   Mn2+ + H+ -> H+ + Mn2+  (periplasm)

227. methanesulfonate transport via ABC system (periplasm) (MSO3abcpp)
   methanesulfonate [periplasm] + H2O [periplasm] + ATP [cytosol] -> H+ [periplasm] + ADP [cytosol] + Phosphate [periplasm] + methanesulfonate [periplasm]

228. Nicotinic acid uptake (periplasm) (NACtpp)
   Nicotinate -> Nicotinate  (periplasm)

229. NMN permease (periplasm) (NMNPtpp)
   NMN -> NMN  (periplasm)

230. NMN transport via NMN glycohydrolase (periplasm) (NMNt7pp), EC 3.2.2.14
   NMN [periplasm] + H2O [periplasm] -> alpha-D-Ribose 5-phosphate [periplasm] + H+ [periplasm] + Nicotinamide [cytosol]

231. Orotate transport via proton symport (2 H) (periplasm) (OROTt2_2pp)
   2 H+ + Orotate -> 2 H+ + Orotate  (periplasm)

232. phosphatidate transport via ABC system (n-C12:0, periplasm) (PA120abcpp)
   1,2-didodecanoyl-sn-glycerol 3-phosphate [periplasm] + H2O [periplasm] + ATP [cytosol] -> 1,2-didodecanoyl-sn-glycerol 3-phosphate [periplasm] + H+ [periplasm] + ADP [cytosol] + Phosphate [periplasm]

233. phosphatidate transport via ABC system (n-C14:0, periplasm) (PA140abcpp)
   H2O [periplasm] + 1,2-ditetradecanoyl-sn-glycerol 3-phosphate [periplasm] + ATP [cytosol] -> H+ [periplasm] + Phosphate [periplasm] + 1,2-ditetradecanoyl-sn-glycerol 3-phosphate [periplasm] + ADP [cytosol]

234. phosphatidate transport via ABC system (n-C14:1, periplasm) (PA141abcpp)
   1,2-ditetradec-7-enoyl-sn-glycerol 3-phosphate [periplasm] + H2O [periplasm] + ATP [cytosol] -> H+ [periplasm] + Phosphate [periplasm] + ADP [cytosol] + 1,2-ditetradec-7-enoyl-sn-glycerol 3-phosphate [periplasm]

235. phosphatidate transport via ABC system (n-C16:0, periplasm) (PA160abcpp)
   H2O [periplasm] + ATP [cytosol] + 1,2-dihexadecanoyl-sn-glycerol 3-phosphate [periplasm] -> H+ [periplasm] + Phosphate [periplasm] + ADP [cytosol] + 1,2-dihexadecanoyl-sn-glycerol 3-phosphate [periplasm]

236. phosphatidate transport via ABC system (n-C16:1, periplasm) (PA161abcpp)
   1,2-dihexadec-9-enoyl-sn-glycerol 3-phosphate [periplasm] + H2O [periplasm] + ATP [cytosol] -> 1,2-dihexadec-9-enoyl-sn-glycerol 3-phosphate [periplasm] + H+ [periplasm] + ADP [cytosol] + Phosphate [periplasm]

237. phosphatidate transport via ABC system (n-C18:0, periplasm) (PA180abcpp)
   1,2-dioctadecanoyl-sn-glycerol 3-phosphate [periplasm] + H2O [periplasm] + ATP [cytosol] -> 1,2-dioctadecanoyl-sn-glycerol 3-phosphate [periplasm] + ADP [cytosol] + Phosphate [periplasm] + H+ [periplasm]

238. phosphatidate transport via ABC system (n-C18:1, periplasm) (PA181abcpp)
   1,2-dioctadec-11-enoyl-sn-glycerol 3-phosphate [periplasm] + H2O [periplasm] + ATP [cytosol] -> H+ [periplasm] + Phosphate [periplasm] + ADP [cytosol] + 1,2-dioctadec-11-enoyl-sn-glycerol 3-phosphate [periplasm]

239. phenylacetaldehyde reversible transport via proton symport (periplasm) (PACALDt2rpp)
   H+ + Phenylacetaldehyde <-> Phenylacetaldehyde + H+  (periplasm)

240. phosphatidylethanolamine transport via ABC system (n-C12:0, periplasm) (PE120abcpp)
   phosphatidylethanolamine (didodecanoyl, n-C12:0) [periplasm] + H2O [periplasm] + ATP [cytosol] -> H+ [periplasm] + Phosphate [periplasm] + ADP [cytosol] + phosphatidylethanolamine (didodecanoyl, n-C12:0) [periplasm]

241. phosphatidylethanolamine transport via ABC system (n-C14:0, periplasm) (PE140abcpp)
   H2O [periplasm] + phosphatidylethanolamine (ditetradecanoyl, n-C14:0) [periplasm] + ATP [cytosol] -> ADP [cytosol] + H+ [periplasm] + Phosphate [periplasm] + phosphatidylethanolamine (ditetradecanoyl, n-C14:0) [periplasm]

242. phosphatidylethanolamine transport via ABC system (n-C14:1, periplasm) (PE141abcpp)
   H2O [periplasm] + phosphatidylethanolamine (ditetradec-7-enoyl, n-C14:1) [periplasm] + ATP [cytosol] -> H+ [periplasm] + ADP [cytosol] + Phosphate [periplasm] + phosphatidylethanolamine (ditetradec-7-enoyl, n-C14:1) [periplasm]

243. phosphatidylethanolamine transport via ABC system (n-C16:0, periplasm) (PE160abcpp)
   H2O [periplasm] + ATP [cytosol] + phosphatidylethanolamine (dihexadecanoyl, n-C16:0) [periplasm] -> phosphatidylethanolamine (dihexadecanoyl, n-C16:0) [periplasm] + H+ [periplasm] + ADP [cytosol] + Phosphate [periplasm]

244. phosphatidylethanolamine transport via ABC system (n-C16:1, periplasm) (PE161abcpp)
   phosphatidylethanolamine (dihexadec-9enoyl, n-C16:1) [periplasm] + H2O [periplasm] + ATP [cytosol] -> phosphatidylethanolamine (dihexadec-9enoyl, n-C16:1) [periplasm] + ADP [cytosol] + Phosphate [periplasm] + H+ [periplasm]

245. phosphatidylethanolamine transport via ABC system (n-C18:0, periplasm) (PE180abcpp)
   phosphatidylethanolamine (dioctadecanoyl, n-C18:0) [periplasm] + H2O [periplasm] + ATP [cytosol] -> phosphatidylethanolamine (dioctadecanoyl, n-C18:0) [periplasm] + H+ [periplasm] + Phosphate [periplasm] + ADP [cytosol]

246. phosphatidylethanolamine transport via ABC system (n-C18:1, periplasm) (PE181abcpp)
   H2O [periplasm] + phosphatidylethanolamine (dioctadec-11-enoyl, n-C18:1) [periplasm] + ATP [cytosol] -> H+ [periplasm] + ADP [cytosol] + Phosphate [periplasm] + phosphatidylethanolamine (dioctadec-11-enoyl, n-C18:1) [periplasm]

247. phosphatidylglycerol transport via ABC system (n-C12:0, periplasm) (PG120abcpp)
   H2O [periplasm] + Phosphatidylglycerol (didodecanoyl, n-C12:0) [periplasm] + ATP [cytosol] -> Phosphatidylglycerol (didodecanoyl, n-C12:0) [periplasm] + H+ [periplasm] + Phosphate [periplasm] + ADP [cytosol]

248. phosphatidylglycerol transport via ABC system (n-C14:0, periplasm) (PG140abcpp)
   Phosphatidylglycerol (ditetradecanoyl, n-C14:0) [periplasm] + H2O [periplasm] + ATP [cytosol] -> H+ [periplasm] + ADP [cytosol] + Phosphate [periplasm] + Phosphatidylglycerol (ditetradecanoyl, n-C14:0) [periplasm]

249. phosphatidylglycerol transport via ABC system (n-C14:1, periplasm) (PG141abcpp)
   H2O [periplasm] + Phosphatidylglycerol (ditetradec-7-enoyl, n-C14:1) [periplasm] + ATP [cytosol] -> H+ [periplasm] + ADP [cytosol] + Phosphate [periplasm] + Phosphatidylglycerol (ditetradec-7-enoyl, n-C14:1) [periplasm]

250. phosphatidylglycerol transport via ABC system (n-C16:0, periplasm) (PG160abcpp)
   Phosphatidylglycerol (dihexadecanoyl, n-C16:0) [periplasm] + H2O [periplasm] + ATP [cytosol] -> Phosphatidylglycerol (dihexadecanoyl, n-C16:0) [periplasm] + H+ [periplasm] + ADP [cytosol] + Phosphate [periplasm]

251. phosphatidylglycerol transport via ABC system (n-C16:1, periplasm) (PG161abcpp)
   H2O [periplasm] + Phosphatidylglycerol (dihexadec-9-enoyl, n-C16:1) [periplasm] + ATP [cytosol] -> Phosphatidylglycerol (dihexadec-9-enoyl, n-C16:1) [periplasm] + H+ [periplasm] + Phosphate [periplasm] + ADP [cytosol]

252. phosphatidylglycerol transport via ABC system (n-C18:0, periplasm) (PG180abcpp)
   Phosphatidylglycerol (dioctadecanoyl, n-C18:0) [periplasm] + H2O [periplasm] + ATP [cytosol] -> H+ [periplasm] + ADP [cytosol] + Phosphate [periplasm] + Phosphatidylglycerol (dioctadecanoyl, n-C18:0) [periplasm]

253. phosphatidylglycerol transport via ABC system (n-C18:1, periplasm) (PG181abcpp)
   H2O [periplasm] + Phosphatidylglycerol (dioctadec-11-enoyl, n-C18:1) [periplasm] + ATP [cytosol] -> H+ [periplasm] + ADP [cytosol] + Phosphate [periplasm] + Phosphatidylglycerol (dioctadec-11-enoyl, n-C18:1) [periplasm]

254. phosphatidylglycerophosphate transport via ABC system (n-C12:0, periplasm) (PGP120abcpp)
   Phosphatidylglycerophosphate (didodecanoyl, n-C12:0) [periplasm] + H2O [periplasm] + ATP [cytosol] -> Phosphatidylglycerophosphate (didodecanoyl, n-C12:0) [periplasm] + H+ [periplasm] + ADP [cytosol] + Phosphate [periplasm]

255. phosphatidylglycerophosphate transport via ABC system (n-C14:0, periplasm) (PGP140abcpp)
   H2O [periplasm] + Phosphatidylglycerophosphate (ditetradecanoyl, n-C14:0) [periplasm] + ATP [cytosol] -> Phosphatidylglycerophosphate (ditetradecanoyl, n-C14:0) [periplasm] + H+ [periplasm] + Phosphate [periplasm] + ADP [cytosol]

256. phosphatidylglycerophosphate transport via ABC system (n-C14:1, periplasm) (PGP141abcpp)
   Phosphatidylglycerophosphate (ditetradec-7-enoyl, n-C14:1) [periplasm] + H2O [periplasm] + ATP [cytosol] -> H+ [periplasm] + ADP [cytosol] + Phosphate [periplasm] + Phosphatidylglycerophosphate (ditetradec-7-enoyl, n-C14:1) [periplasm]

257. phosphatidylglycerophosphate transport via ABC system (n-C16:0, periplasm) (PGP160abcpp)
   H2O [periplasm] + ATP [cytosol] + Phosphatidylglycerophosphate (dihexadecanoyl, n-C16:0) [periplasm] -> H+ [periplasm] + ADP [cytosol] + Phosphate [periplasm] + Phosphatidylglycerophosphate (dihexadecanoyl, n-C16:0) [periplasm]

258. phosphatidylglycerophosphate transport via ABC system (n-C16:1, periplasm) (PGP161abcpp)
   Phosphatidylglycerophosphate (dihexadec-9-enoyl, n-C16:1) [periplasm] + H2O [periplasm] + ATP [cytosol] -> Phosphatidylglycerophosphate (dihexadec-9-enoyl, n-C16:1) [periplasm] + H+ [periplasm] + ADP [cytosol] + Phosphate [periplasm]

259. phosphatidylglycerophosphate transport via ABC system (n-C18:0, periplasm) (PGP180abcpp)
   Phosphatidylglycerophosphate (dioctadecanoyl, n-C18:0) [periplasm] + H2O [periplasm] + ATP [cytosol] -> Phosphate [periplasm] + Phosphatidylglycerophosphate (dioctadecanoyl, n-C18:0) [periplasm] + ADP [cytosol] + H+ [periplasm]

260. phosphatidylglycerophosphate transport via ABC system (n-C18:1, periplasm) (PGP181abcpp)
   H2O [periplasm] + Phosphatidylglycerophosphate (dioctadec-11-enoyl, n-C18:1) [periplasm] + ATP [cytosol] -> H+ [periplasm] + Phosphate [periplasm] + ADP [cytosol] + Phosphatidylglycerophosphate (dioctadec-11-enoyl, n-C18:1) [periplasm]

261. protoheme transport via ABC system (periplasm) (PHEMEabcpp), EC 3.6.3.41
   Protoheme [periplasm] + H2O [periplasm] + ATP [cytosol] -> Protoheme [periplasm] + ADP [cytosol] + Phosphate [periplasm] + H+ [periplasm]

262. L-phenylalanine reversible transport via proton symport (periplasm) (PHEt2rpp)
   phe-L + H+ <-> H+ + phe-L  (periplasm)

263. Pantothenate sodium symporter (periplasm) (PNTOt4pp)
   pnto-R + Sodium -> pnto-R + Sodium  (periplasm)

264. propanal transport via channel (periplasm) (PPALtpp)
   Propanal <-> Propanal  (periplasm)

265. Na+/Propionate symporter (periplasm) (PPAt4pp)
   Propionate (n-C3:0) + Sodium -> Propionate (n-C3:0) + Sodium  (periplasm)

266. _3-phenylpropionate transport via proton symport, reversible (periplasm) (PPPNt2rpp)
   H+ + Phenylpropanoate <-> H+ + Phenylpropanoate  (periplasm)

267. L-Prolinylglycine (Pro-Gly) transport via ABC system (periplasm) (PROGLYabcpp)
   L-Prolinylglycine [periplasm] + H2O [periplasm] + ATP [cytosol] -> ADP [cytosol] + L-Prolinylglycine [periplasm] + H+ [periplasm] + Phosphate [periplasm]

268. L-proline transport via ABC system (periplasm) (PROabcpp)
   pro-L [periplasm] + H2O [periplasm] + ATP [cytosol] -> H+ [periplasm] + ADP [cytosol] + Phosphate [periplasm] + pro-L [periplasm]

269. L-proline reversible transport via proton symport (periplasm) (PROt2rpp)
   pro-L + H+ <-> H+ + pro-L  (periplasm)

270. Na+/Proline-L symporter (periplasm) (PROt4pp)
   pro-L + Sodium -> pro-L + Sodium  (periplasm)

271. psicoselysine transport via proton symport (periplasm) (PSCLYSt2pp)
   H+ + psicoselysine -> H+ + psicoselysine  (periplasm)

272. D-ribose transport via ABC system (periplasm) (RIBabcpp), EC 3.6.3.17
   H2O [periplasm] + rib-D [periplasm] + ATP [cytosol] -> H+ [periplasm] + ADP [cytosol] + Phosphate [periplasm] + rib-D [periplasm]

273. L-rhamnose transport via proton symport (periplasm) (RMNtpp)
   L-Rhamnose + H+ -> L-Rhamnose + H+  (periplasm)

274. L-serine reversible transport via proton symport (periplasm) (SERt2rpp)
   H+ + ser-L <-> H+ + ser-L  (periplasm)

275. L-serine via sodium symport (periplasm) (SERt4pp)
   ser-L + Sodium -> Sodium + ser-L  (periplasm)

276. shikimate transport in via proton symport (periplasm) (SKMt2pp)
   H+ + Shikimate -> H+ + Shikimate  (periplasm)

277. spermidine transport via ABC system (periplasm) (SPMDabcpp), EC 3.6.3.31
   H2O [periplasm] + Spermidine [periplasm] + ATP [cytosol] -> H+ [periplasm] + Phosphate [periplasm] + ADP [cytosol] + Spermidine [periplasm]

278. sulfoacetate transport via ABC system (periplasm) (SULFACabcpp)
   sulfoacetate [periplasm] + H2O [periplasm] + ATP [cytosol] -> H+ [periplasm] + ADP [cytosol] + Phosphate [periplasm] + sulfoacetate [periplasm]

279. taurine transport via ABC system (periplasm) (TAURabcpp), EC 3.6.3.36
   H2O [periplasm] + Taurine [periplasm] + ATP [cytosol] -> H+ [periplasm] + ADP [cytosol] + Phosphate [periplasm] + Taurine [periplasm]

280. thymidine transport in via proton symport (periplasm) (THMDt2pp)
   Thymidine + H+ -> H+ + Thymidine  (periplasm)

281. thiamine transport via ABC system (periplasm) (THMabcpp)
   H2O [periplasm] + Thiamin [periplasm] + ATP [cytosol] -> H+ [periplasm] + Phosphate [periplasm] + ADP [cytosol] + Thiamin [periplasm]

282. L-threonine transport via ABC system (periplasm) (THRabcpp)
   H2O [periplasm] + thr-L [periplasm] + ATP [cytosol] -> thr-L [periplasm] + H+ [periplasm] + ADP [cytosol] + Phosphate [periplasm]

283. L-threonine efflux transport via proton antiport (periplasm) (THRt2pp)
   H+ + thr-L -> H+ + thr-L  (periplasm)

284. L-threonine reversible transport via proton symport (periplasm) (THRt2rpp)
   H+ + thr-L <-> thr-L + H+  (periplasm)

285. L-threonine  via sodium symport (periplasm) (THRt4pp)
   Sodium + thr-L -> Sodium + thr-L  (periplasm)

286. thymine transport out via proton antiport (periplasm) (THYMt3pp)
   H+ + Thymine -> H+ + Thymine  (periplasm)

287. L-tryptophan reversible transport via proton symport (periplasm) (TRPt2rpp)
   trp-L + H+ <-> trp-L + H+  (periplasm)

288. L-tyrosine reversible transport via proton symport (periplasm) (TYRt2rpp)
   tyr-L + H+ <-> H+ + tyr-L  (periplasm)

289. uracil transport in via proton symport (periplasm) (URAt2pp)
   H+ + Uracil -> H+ + Uracil  (periplasm)

290. Urea transport via facilitate diffusion (periplasm) (UREAtpp)
   Urea <-> Urea  (periplasm)

291. uridine transport in via proton symport (periplasm) (URIt2pp)
   Uridine + H+ -> H+ + Uridine  (periplasm)

292. L-valine transport via ABC system (periplasm) (VALabcpp)
   val-L [periplasm] + H2O [periplasm] + ATP [cytosol] -> H+ [periplasm] + Phosphate [periplasm] + ADP [cytosol] + val-L [periplasm]

293. L-valine reversible transport via proton symport (periplasm) (VALt2rpp)
   val-L + H+ <-> H+ + val-L  (periplasm)

294. xanthine transport in via proton symport (periplasm) (XANt2pp)
   H+ + Xanthine -> H+ + Xanthine  (periplasm)

295. xanthine reversible transport (periplasm) (XANtpp)
   Xanthine <-> Xanthine  (periplasm)

296. Xanthosine transport via proton symport (periplasm) (XTSNt2rpp)
   Xanthosine + H+ <-> Xanthosine + H+  (periplasm)

297. L-xylulose transport in via proton symport (periplasm) (XYLUt2pp)
   H+ + xylu-L -> H+ + xylu-L  (periplasm)

298. D-xylose transport via ABC system (periplasm) (XYLabcpp)
   xyl-D [periplasm] + H2O [periplasm] + ATP [cytosol] -> ADP [cytosol] + xyl-D [periplasm] + H+ [periplasm] + Phosphate [periplasm]

299. D-xylose transport in via proton symport (periplasm) (XYLt2pp)
   xyl-D + H+ -> H+ + xyl-D  (periplasm)